Transport, extracellular in Enterococcus faecium UAA716
Subsystem of AGORA2 Enterococcus faecium UAA716, a genome-scale metabolic model of Enterococcus faecium UAA716, version 2.01. It holds 154 reactions and 176 genes.

- 1,2-Diacyl-sn-glycerol (dioctadecanoyl, n-C18:0) [extracellular space] => 1,2-Diacyl-sn-glycerol (dioctadecanoyl, n-C18:0) [cytosol]. 1,2 diacylglycerol transport (extracellular to cytoplasm, n-C18:0), no gene assigned.
- 1,5-Diaminopentane [cytosol] => 1,5-Diaminopentane [extracellular space]. 1,5-Diaminopentane (cadaverine) export, no gene assigned.
- 2-Oxobutanoate [extracellular space] + H+ [extracellular space] <=> 2-Oxobutanoate [cytosol] + H+ [cytosol]. 2-Oxobutanoate transport via proton symport, reversible, no gene assigned.
- Acetaldehyde [extracellular space] <=> Acetaldehyde [cytosol]. Acetaldehyde Reversible Transport, no gene assigned.
- N-acetyl-D-glucosamine [extracellular space] + H+ [extracellular space] => N-acetyl-D-glucosamine [cytosol] + H+ [cytosol]. N-acetylglucosamine transport via proton symport irreversible, no gene assigned.
- N-acetyl-D-glucosamine [extracellular space] + Phosphoenolpyruvate [cytosol] => N-acetyl-D-glucosamine 6-phosphate(2-) [cytosol] + Pyruvate [cytosol]. N-Acetyl-D-glucosamine transport via PEP:Pyr PTS (EC 2.7.1.69), encoded by SK1_RS13975 and (SK1_RS08165 or SK1_RS13645) and (SK1_RS13645 or SK1_RS08165) and unknown gene.
- (R)-Acetoin [extracellular space] <=> (R)-Acetoin [cytosol]. R acetoin diffusion, no gene assigned.
- Acetate [extracellular space] <=> Acetate [cytosol]. acetate transporter, no gene assigned.
- Adenosine [extracellular space] + H+ [extracellular space] <=> Adenosine [cytosol] + H+ [cytosol]. Adenosine Transport Cnt3, no gene assigned.
- Adenosylcobalamin [extracellular space] + ATP [cytosol] + H2O [cytosol] => Adenosylcobalamin [cytosol] + ADP [cytosol] + H+ [cytosol] + phosphate [cytosol]. Adenosylcobalamin transport via ABC system, encoded by 1157455.3.1390_58.peg.
- L-alanyl-L-aspartate [extracellular space] + ATP [cytosol] + H2O [cytosol] => ADP [cytosol] + L-alanyl-L-aspartate [cytosol] + H+ [cytosol] + phosphate [cytosol]. L-alanyl-L-aspartate transport via ABC system, encoded by (SK1_RS03925 or SK1_RS15320) or (SK1_RS15330 or SK1_RS03935) or (SK1_RS03920 or SK1_RS15325) or (SK1_RS15345 or SK1_RS03940).
- L-alanyl-L-glutamine [extracellular space] + ATP [cytosol] + H2O [cytosol] => ADP [cytosol] + L-alanyl-L-glutamine [cytosol] + H+ [cytosol] + phosphate [cytosol]. L-alanyl-L-glutamine transport via ABC system, encoded by (SK1_RS03925 or SK1_RS15320) or (SK1_RS03935 or SK1_RS15330) or (SK1_RS03920 or SK1_RS15325) or (SK1_RS15345 or SK1_RS03940).
- L-alanyl-L-glutamate [extracellular space] + ATP [cytosol] + H2O [cytosol] => ADP [cytosol] + L-alanyl-L-glutamate [cytosol] + H+ [cytosol] + phosphate [cytosol]. L-alanyl-L-glutamate transport via ABC system, encoded by (SK1_RS03925 or SK1_RS15320) or (SK1_RS03935 or SK1_RS15330) or (SK1_RS15325 or SK1_RS03920) or (SK1_RS15345 or SK1_RS03940).
- L-alanylglycine [extracellular space] + ATP [cytosol] + H2O [cytosol] => ADP [cytosol] + L-alanylglycine [cytosol] + H+ [cytosol] + phosphate [cytosol]. L-alanylglycine transport via ABC system, encoded by (SK1_RS15320 or SK1_RS03925) or (SK1_RS03935 or SK1_RS15330) or (SK1_RS03920 or SK1_RS15325) or (SK1_RS03940 or SK1_RS15345).
- L-alanyl-L-histidine [extracellular space] + ATP [cytosol] + H2O [cytosol] => ADP [cytosol] + L-alanyl-L-histidine [cytosol] + H+ [cytosol] + phosphate [cytosol]. L-alanyl-L-histidine transport via ABC system, encoded by (SK1_RS15320 or SK1_RS03925) or (SK1_RS15330 or SK1_RS03935) or (SK1_RS03920 or SK1_RS15325) or (SK1_RS03940 or SK1_RS15345).
- L-alanyl-L-leucine [extracellular space] + ATP [cytosol] + H2O [cytosol] => ADP [cytosol] + L-alanyl-L-leucine [cytosol] + H+ [cytosol] + phosphate [cytosol]. L-alanyl-L-leucine transport via ABC system, encoded by (SK1_RS15320 or SK1_RS03925) or (SK1_RS15330 or SK1_RS03935) or (SK1_RS03920 or SK1_RS15325) or (SK1_RS03940 or SK1_RS15345).
- L-alanine [extracellular space] <=> L-alanine [cytosol]. Transport of Alanine via Pat4, encoded by 1157455.3.171.peg or 1157455.3.2576.peg.
- L-alanyl-L-threonine [extracellular space] + ATP [cytosol] + H2O [cytosol] => ADP [cytosol] + L-alanyl-L-threonine [cytosol] + H+ [cytosol] + phosphate [cytosol]. L-alanyl-L-threonine transport via ABC system, encoded by (SK1_RS03925 or SK1_RS15320) or (SK1_RS15330 or SK1_RS03935) or (SK1_RS15325 or SK1_RS03920) or (SK1_RS15345 or SK1_RS03940).
- Arbutin [extracellular space] + Phosphoenolpyruvate [cytosol] => Arbutin 6-phosphate [cytosol] + Pyruvate [cytosol]. arbutin transport via PEP:Pyr PTS, encoded by unknown gene and (SK1_RS05160 or SK1_RS07015 or SK1_RS05950) and (SK1_RS05160 or SK1_RS07015 or SK1_RS05950) and (SK1_RS05950 or SK1_RS07015 or SK1_RS05160) and SK1_RS13975.
- L-arabinose [extracellular space] + ATP [cytosol] + H2O [cytosol] => ADP [cytosol] + L-arabinose [cytosol] + H+ [cytosol] + phosphate [cytosol]. L-arabinose transport via ABC system (EC 3.6.3.17), encoded by (SK1_RS08750 and SK1_RS08755 and SK1_RS08745) or SK1_RS15270 or SK1_RS12795 or SK1_RS12790 or SK1_RS12785.
- L-arginine [extracellular space] + H+ [extracellular space] => L-arginine [cytosol] + H+ [cytosol]. L arginine transport in via proton symport, no gene assigned.
- L-arginine [extracellular space] + Ornithine [cytosol] <=> L-arginine [cytosol] + Ornithine [extracellular space]. Y+Lat2 Utilized Transport, encoded by 1157455.3.1711.peg or 1157455.3.2566.peg or 1157455.3.555.peg.
- Arsenobetaine [extracellular space] + ATP [cytosol] + H2O [cytosol] => ADP [cytosol] + Arsenobetaine [cytosol] + H+ [cytosol] + phosphate [cytosol]. arsenobetaine transport in via ABC system, encoded by SK1_RS15870 and SK1_RS15870 and SK1_RS15875.
- ATP [cytosol] + Biotin [extracellular space] + H2O [cytosol] => ADP [cytosol] + Biotin [cytosol] + H+ [cytosol] + phosphate [cytosol]. Biotin transport via ABC system, encoded by 1157455.3.149_16.peg.
- calcium(2+) [extracellular space] + H+ [cytosol] => calcium(2+) [cytosol] + H+ [extracellular space]. Calcium transport via proton antiport, irreversible, no gene assigned.
- ATP [cytosol] + Cadmium [cytosol] + H2O [cytosol] => ADP [cytosol] + Cadmium [extracellular space] + H+ [cytosol] + phosphate [cytosol]. cadmium transport out via ABC system (EC 3.6.3.3, 3.6.3.46), encoded by SK1_RS05640 or SK1_RS13835 or SK1_RS05635 or SK1_RS09600 or SK1_RS09565 or SK1_RS09555 or SK1_RS09615 or SK1_RS05665 or SK1_RS12640.
- Cadmium [cytosol] + H+ [extracellular space] + potassium [extracellular space] <=> Cadmium [extracellular space] + H+ [cytosol] + potassium [cytosol]. cadmium transport out via antiport, reversible, encoded by SK1_RS14080.
- potassium [extracellular space] <=> potassium [cytosol]. potassium transport via uniport reversible (facilitated diffusion), no gene assigned.
- H+ [extracellular space] + potassium [cytosol] => H+ [cytosol] + potassium [extracellular space]. potassium proton antiporter irreversible, encoded by (SK1_RS15505 or SK1_RS06395) or SK1_RS14100.
- H+ [extracellular space] + potassium [extracellular space] + Zinc [cytosol] <=> H+ [cytosol] + potassium [cytosol] + Zinc [extracellular space]. Zinc transport out via antiport, encoded by SK1_RS14080.
- ATP [cytosol] + H2O [cytosol] + Zinc [extracellular space] => ADP [cytosol] + H+ [cytosol] + phosphate [cytosol] + Zinc [cytosol]. zinc transport via ABC system (EC 3.6.3.5), encoded by SK1_RS08365 and SK1_RS08370 and SK1_RS08360.
- cellobiose [extracellular space] + Phosphoenolpyruvate [cytosol] => 6-Phospho-beta-D-glucosyl-(1,4)-D-glucose [cytosol] + Pyruvate [cytosol]. cellobiose transport via PEPPyr PTS, encoded by ((SK1_RS08710 or SK1_RS05025 or SK1_RS14320) and (SK1_RS13630 or SK1_RS05030 or SK1_RS13575 or SK1_RS05010 or SK1_RS15750 or SK1_RS14315 or SK1_RS08720)) or (SK1_RS05020 or SK1_RS14325 or SK1_RS08700 or SK1_RS06140).
- ATP [cytosol] + L-cysteinylglycine [extracellular space] + H2O [cytosol] => ADP [cytosol] + L-cysteinylglycine [cytosol] + H+ [cytosol] + phosphate [cytosol]. L-cysteinylglycine transport via ABC system, encoded by (SK1_RS03925 or SK1_RS15320) or (SK1_RS15330 or SK1_RS03935) or (SK1_RS03920 or SK1_RS15325) or (SK1_RS15345 or SK1_RS03940).
- ATP [cytosol] + Choline [extracellular space] + H2O [cytosol] => ADP [cytosol] + Choline [cytosol] + H+ [cytosol] + phosphate [cytosol]. choline transport via ABC system, encoded by SK1_RS04385 and SK1_RS04370 and SK1_RS04380 and SK1_RS04375.
- Choline [extracellular space] + H+ [extracellular space] <=> Choline [cytosol] + H+ [cytosol]. choline transport via proton symport, reversible, encoded by SK1_RS07945 or SK1_RS15495.
- ATP [cytosol] + Choline sulfate [extracellular space] + H2O [cytosol] => ADP [cytosol] + Choline sulfate [cytosol] + H+ [cytosol] + phosphate [cytosol]. Choline ABC transport, encoded by SK1_RS04380 and SK1_RS04370 and SK1_RS04375 and SK1_RS04385.
- CO2 [extracellular space] <=> CO2 [cytosol]. CO2 Transporter via Diffusion, no gene assigned.
- Co2+ [cytosol] <=> Co2+ [extracellular space]. cobalt transport in/out via permease (no H+), encoded by SK1_RS14445.
- ATP [cytosol] + L-Carnitine [extracellular space] + H2O [cytosol] => ADP [cytosol] + L-Carnitine [cytosol] + H+ [cytosol] + phosphate [cytosol]. L-carnitine transport via ABC system, encoded by SK1_RS04385 and SK1_RS04380 and SK1_RS04375 and SK1_RS04370.
- ATP [cytosol] + crotonobetaine [extracellular space] + H2O [cytosol] => ADP [cytosol] + crotonobetaine [cytosol] + H+ [cytosol] + phosphate [cytosol]. Crotono-betaine ABC transport, encoded by SK1_RS15875 and SK1_RS15870 and SK1_RS15870.
- D-alanine [extracellular space] + H+ [extracellular space] <=> D-alanine [cytosol] + H+ [cytosol]. D-Alanine Transport via Proton Symport, encoded by SK1_RS04185 or (SK1_RS04185 and unknown gene).
- ATP [cytosol] + Gemcitabine [extracellular space] + H2O [cytosol] => ADP [cytosol] + Gemcitabine [cytosol] + H+ [cytosol] + phosphate [cytosol]. Gemcitabine (2,2-difluorodeoxycytidine) Purine nucleoside ABC transporter, no gene assigned.
- 2,2-Difluorodeoxyuridine [cytosol] => 2,2-Difluorodeoxyuridine [extracellular space]. 2,2-Difluorodeoxyuridine export, no gene assigned.
- L-dopa [extracellular space] + Dopamine [cytosol] <=> L-dopa [cytosol] + Dopamine [extracellular space]. L-Dopa/Dopamine antiport, encoded by 1157455.3.416.peg.
- L-dopa [extracellular space] + Dopamine [cytosol] + H+ [cytosol] + Sodium [extracellular space] <=> L-dopa [cytosol] + Dopamine [extracellular space] + H+ [extracellular space] + Sodium [cytosol]. L-Dopa/Dopamine antiport via Na+ and proton, encoded by 1157455.3.417.peg.
- ATP [cytosol] + 2-deoxy-D-ribose [extracellular space] + H2O [cytosol] => ADP [cytosol] + 2-deoxy-D-ribose [cytosol] + H+ [cytosol] + phosphate [cytosol]. Deoxyribose transport via ABC system, encoded by unknown gene and SK1_RS05505 and unknown genes.
- H+ [extracellular space] + D-serine [extracellular space] <=> H+ [cytosol] + D-serine [cytosol]. d_Serine transport via proton symport, encoded by SK1_RS04185.
- H+ [extracellular space] + D-lactate [extracellular space] <=> H+ [cytosol] + D-lactate [cytosol]. D-Lactate Transport via Proton Symport, no gene assigned.
- Ethanol [extracellular space] + H+ [extracellular space] <=> Ethanol [cytosol] + H+ [cytosol]. ethanol reversible transport via proton symport, no gene assigned.
- ATP [cytosol] + Fe2+ [extracellular space] + H2O [cytosol] => ADP [cytosol] + Fe2+ [cytosol] + H+ [cytosol] + phosphate [cytosol]. iron (II) transport via ABC system, encoded by SK1_RS15890.
- ATP [cytosol] + Fe3+ [extracellular space] + H2O [cytosol] => ADP [cytosol] + Fe3+ [cytosol] + H+ [cytosol] + phosphate [cytosol]. iron (III) transport via ABC system (EC 3.6.3.30), no gene assigned.
- ATP [cytosol] + Ferrichrome [extracellular space] + H2O [cytosol] => ADP [cytosol] + Ferrichrome [cytosol] + H+ [cytosol] + phosphate [cytosol]. Ferrichrome transport via ABC module, encoded by SK1_RS03985 and SK1_RS03990 and SK1_RS03975.
- Formate [extracellular space] + H+ [extracellular space] <=> Formate [cytosol] + H+ [cytosol]. formate transport in via proton symport, encoded by SK1_RS04095.
- D-Fructose [extracellular space] + Phosphoenolpyruvate [cytosol] => D-Fructose 1-phosphate [cytosol] + Pyruvate [cytosol]. D-fructose transport via PEP:Pyr PTS, encoded by unknown gene and (SK1_RS14765 or SK1_RS10905 or SK1_RS11305) and (SK1_RS10905 or SK1_RS14765) and SK1_RS13975 and (SK1_RS10905 or SK1_RS14765).
- D-Fructose [extracellular space] <=> D-Fructose [cytosol]. Transport of D-Fructose via Uniport, no gene assigned.
- galactitol [extracellular space] + Phosphoenolpyruvate [cytosol] => Galactitol 1-phosphate [cytosol] + Pyruvate [cytosol]. Galactitol transport via PEP:Pyr PTS, encoded by unknown gene and SK1_RS04770 and SK1_RS04765 and SK1_RS04760 and SK1_RS13975.
- ATP [cytosol] + D-Galactose [extracellular space] + H2O [cytosol] => ADP [cytosol] + D-Galactose [cytosol] + H+ [cytosol] + phosphate [cytosol]. D-galactose transport via ABC system (EC 3.6.3.17), no gene assigned.
- D-Galactose [extracellular space] <=> D-Galactose [cytosol]. Galactose Transport (Uniport), no gene assigned.
- D-Glucosamine [extracellular space] + Phosphoenolpyruvate [cytosol] => D-Glucosamine 6-phosphate [cytosol] + Pyruvate [cytosol]. D-glucosamine transport via PEP:Pyr PTS, encoded by SK1_RS13975 and unknown gene.
- ATP [cytosol] + gamma-butyrobetaine [extracellular space] + H2O [cytosol] => ADP [cytosol] + gamma-butyrobetaine [cytosol] + H+ [cytosol] + phosphate [cytosol]. gbbtn[c] ABC transport, encoded by SK1_RS15870 and SK1_RS15870 and SK1_RS15875.
- ATP [cytosol] + D-glucose [extracellular space] + H2O [cytosol] => ADP [cytosol] + D-glucose [cytosol] + H+ [cytosol] + phosphate [cytosol]. D-glucose transport via ABC system (EC 3.6.3.17), encoded by (SK1_RS08750 and SK1_RS08755 and SK1_RS08745) or SK1_RS15270.
- D-glucose [extracellular space] + Phosphoenolpyruvate [cytosol] => D-Glucose 6-phosphate [cytosol] + Pyruvate [cytosol]. D-glucose transport via PEP:Pyr PTS, encoded by unknown genes and SK1_RS13975 and unknown genes or (SK1_RS05350 and SK1_RS05350).
- ATP [cytosol] + L-glutamine [extracellular space] + H2O [cytosol] => ADP [cytosol] + L-glutamine [cytosol] + H+ [cytosol] + phosphate [cytosol]. L-glutamine transport via ABC system (EC 3.6.3.21), encoded by SK1_RS10750 and unknown gene and SK1_RS12465.
- 4-Aminobutanoate [cytosol] + L-glutamate [extracellular space] <=> 4-Aminobutanoate [extracellular space] + L-glutamate [cytosol]. 4-aminobutyrate/glutamate antiport, encoded by SK1_RS11595 or SK1_RS04710.
- ATP [cytosol] + Glycyl-L-asparagine [extracellular space] + H2O [cytosol] => ADP [cytosol] + Glycyl-L-asparagine [cytosol] + H+ [cytosol] + phosphate [cytosol]. Glycyl-L-asparagine transport via ABC system, encoded by (SK1_RS15320 or SK1_RS03925) or (SK1_RS15330 or SK1_RS03935) or (SK1_RS03920 or SK1_RS15325) or (SK1_RS15345 or SK1_RS03940).
- ATP [cytosol] + Glycyl-L-aspartate [extracellular space] + H2O [cytosol] => ADP [cytosol] + Glycyl-L-aspartate [cytosol] + H+ [cytosol] + phosphate [cytosol]. Glycyl-L-aspartate transport via ABC system, encoded by (SK1_RS03925 or SK1_RS15320) or (SK1_RS15330 or SK1_RS03935) or (SK1_RS03920 or SK1_RS15325) or (SK1_RS15345 or SK1_RS03940).
- ATP [cytosol] + glycine betaine [extracellular space] + H2O [cytosol] => ADP [cytosol] + glycine betaine [cytosol] + H+ [cytosol] + phosphate [cytosol]. Glycine betaine transport via ABC system, encoded by (SK1_RS15870 and SK1_RS15875 and SK1_RS15870) or SK1_RS13075 or SK1_RS13080 or SK1_RS15875.
- ATP [cytosol] + Gly-Cys [extracellular space] + H2O [cytosol] => ADP [cytosol] + Gly-Cys [cytosol] + H+ [cytosol] + phosphate [cytosol]. Gly-Cys ABC transporter, encoded by (SK1_RS03925 or SK1_RS15320) or (SK1_RS03935 or SK1_RS15330) or (SK1_RS03920 or SK1_RS15325) or (SK1_RS03940 or SK1_RS15345).
- Glycerol [cytosol] <=> Glycerol [extracellular space]. Glycerol Transport via Channel, encoded by SK1_RS04050 or SK1_RS05205.
- ATP [cytosol] + Glycyl-L-glutamine [extracellular space] + H2O [cytosol] => ADP [cytosol] + Glycyl-L-glutamine [cytosol] + H+ [cytosol] + phosphate [cytosol]. Glycyl-L-glutamine transport via ABC system, encoded by (SK1_RS03925 or SK1_RS15320) or (SK1_RS15330 or SK1_RS03935) or (SK1_RS03920 or SK1_RS15325) or (SK1_RS03940 or SK1_RS15345).
- ATP [cytosol] + Glycyl-L-glutamate [extracellular space] + H2O [cytosol] => ADP [cytosol] + Glycyl-L-glutamate [cytosol] + H+ [cytosol] + phosphate [cytosol]. Glycyl-L-glutamate transport via ABC system, encoded by (SK1_RS03925 or SK1_RS15320) or (SK1_RS03935 or SK1_RS15330) or (SK1_RS15325 or SK1_RS03920) or (SK1_RS15345 or SK1_RS03940).
- Glycylleucine [extracellular space] + H+ [extracellular space] => Glycylleucine [cytosol] + H+ [cytosol]. Transport of Glycylleucine by the Apical Pept1 Amino Acid Transporters, encoded by (SK1_RS03925 or SK1_RS15320) or (SK1_RS15330 or SK1_RS03935) or (SK1_RS15325 or SK1_RS03920) or (SK1_RS03940 or SK1_RS15345).
- ATP [cytosol] + Glycyl-L-methionine [extracellular space] + H2O [cytosol] => ADP [cytosol] + Glycyl-L-methionine [cytosol] + H+ [cytosol] + phosphate [cytosol]. Glycyl-L-methionine transport via ABC system, encoded by (SK1_RS03925 or SK1_RS15320) or (SK1_RS03935 or SK1_RS15330) or (SK1_RS03920 or SK1_RS15325) or (SK1_RS03940 or SK1_RS15345).
- ATP [cytosol] + Glycylphenylalanine [extracellular space] + H2O [cytosol] => ADP [cytosol] + Glycylphenylalanine [cytosol] + H+ [cytosol] + phosphate [cytosol]. Glycyl-L-phenylalanine transport via ABC system, encoded by (SK1_RS15320 or SK1_RS03925) or (SK1_RS03935 or SK1_RS15330) or (SK1_RS03920 or SK1_RS15325) or (SK1_RS03940 or SK1_RS15345).
- ATP [cytosol] + Glycylproline [extracellular space] + H2O [cytosol] => ADP [cytosol] + Glycylproline [cytosol] + H+ [cytosol] + phosphate [cytosol]. Glycyl-L-proline transport via ABC system, encoded by (SK1_RS15320 or SK1_RS03925) or (SK1_RS03935 or SK1_RS15330) or (SK1_RS15325 or SK1_RS03920) or (SK1_RS03940 or SK1_RS15345).
- ATP [cytosol] + Glycyl-L-tyrosine [extracellular space] + H2O [cytosol] => ADP [cytosol] + Glycyl-L-tyrosine [cytosol] + H+ [cytosol] + phosphate [cytosol]. Glycyl-L-tyrosine transport via ABC system, encoded by (SK1_RS03925 or SK1_RS15320) or (SK1_RS15330 or SK1_RS03935) or (SK1_RS03920 or SK1_RS15325) or (SK1_RS03940 or SK1_RS15345).
- Glycine [extracellular space] + H+ [extracellular space] <=> Glycine [cytosol] + H+ [cytosol]. Glycine Reversible Transport via Proton Symport, encoded by 1157455.3.171_7.peg or 1157455.3.2576_7.peg.
- H2O [extracellular space] <=> H2O [cytosol]. H2O Transport via Diffusion, no gene assigned.
- ATP [cytosol] + H2O [cytosol] + Protoheme [extracellular space] => ADP [cytosol] + H+ [cytosol] + Protoheme [cytosol] + phosphate [cytosol]. Heme transport via ABC system (EC 3.6.3.41), no gene assigned.
- ATP [cytosol] + H2O [cytosol] + Hg2+ [cytosol] => ADP [cytosol] + H+ [cytosol] + Hg2+ [extracellular space] + phosphate [cytosol]. Mercury (Hg+2) ABC transporter, encoded by SK1_RS05665 or SK1_RS12640 or SK1_RS09600 or SK1_RS09565 or SK1_RS09555 or SK1_RS09615 or SK1_RS05640 or SK1_RS13835 or SK1_RS05635.
- L-histidine [cytosol] <=> L-histidine [extracellular space]. Transport of L-Histidine by Y+ Transporter, encoded by 1157455.3.503_16.peg.
- 4-Amino-5-hydroxymethyl-2-methylpyrimidine [extracellular space] + ATP [cytosol] + H2O [cytosol] => 4-Amino-5-hydroxymethyl-2-methylpyrimidine [cytosol] + ADP [cytosol] + H+ [cytosol] + phosphate [cytosol]. Hydroxymethylpyrimidine transport via ABC, encoded by 1157455.3.1401.peg.
- Hypoxanthine [extracellular space] <=> Hypoxanthine [cytosol]. Hypoxanthine Transport, encoded by SK1_RS05140 or SK1_RS13805.
- H+ [extracellular space] + L-isoleucine [extracellular space] <=> H+ [cytosol] + L-isoleucine [cytosol]. L-isoleucine reversible transport via proton symport, encoded by SK1_RS05885 or SK1_RS04175.
- L-isoleucine [extracellular space] + Sodium [extracellular space] => L-isoleucine [cytosol] + Sodium [cytosol]. Transport of L-Isoleucine  via Sodium Symport, encoded by 1157455.3.169_27.peg.
- H+ [extracellular space] + Lactulose [extracellular space] <=> H+ [cytosol] + Lactulose [cytosol]. Lactulose transport via proton symport, no gene assigned.
- ATP [cytosol] + H2O [cytosol] + Lactose [extracellular space] => ADP [cytosol] + H+ [cytosol] + Lactose [cytosol] + phosphate [cytosol]. lactose transport via ABC system (import), no gene assigned.
- H+ [extracellular space] + L-leucine [extracellular space] <=> H+ [cytosol] + L-leucine [cytosol]. L-leucine reversible transport via proton symport, encoded by SK1_RS04175 or SK1_RS05885.
- L-leucine [extracellular space] + Sodium [extracellular space] => L-leucine [cytosol] + Sodium [cytosol]. Transport of L-Leucine via Sodium Symport, encoded by 1157455.3.169_27.peg.
- H+ [extracellular space] + L-lysine [extracellular space] <=> H+ [cytosol] + L-lysine [cytosol]. L-lysine reversible transport via proton symport, encoded by 1157455.3.172_25.peg or 1157455.3.173_23_24.peg or 1157455.3.173_23_24.peg.
- H+ [extracellular space] + L-lactate [extracellular space] <=> H+ [cytosol] + L-lactate [cytosol]. L-Lactate Reversible Transport via Proton Symport, no gene assigned.
- ATP [cytosol] + H2O [cytosol] + Maltohexaose [extracellular space] => ADP [cytosol] + H+ [cytosol] + Maltohexaose [cytosol] + phosphate [cytosol]. maltohexaose transport via ABC system, encoded by (SK1_RS11755 or SK1_RS16985 or SK1_RS16980) or (SK1_RS11760 or SK1_RS15675) or SK1_RS11750.
- ATP [cytosol] + H2O [cytosol] + maltotriose [extracellular space] => ADP [cytosol] + H+ [cytosol] + maltotriose [cytosol] + phosphate [cytosol]. Maltotriose transport via ABC system (EC 3.6.3), encoded by unknown gene and (SK1_RS16980 or SK1_RS16985 or SK1_RS11755) and (SK1_RS11760 or SK1_RS15675) and SK1_RS11750.
- ATP [cytosol] + H2O [cytosol] + Maltose [extracellular space] => ADP [cytosol] + H+ [cytosol] + Maltose [cytosol] + phosphate [cytosol]. maltose transport via ABC system (EC 3.6.3.19), encoded by (SK1_RS08745 and SK1_RS08750 and SK1_RS08755) or SK1_RS15270 or (SK1_RS11750 and (SK1_RS11760 or SK1_RS15675) and (SK1_RS16985 or SK1_RS16980 or SK1_RS11755)).
- Maltose [extracellular space] + Phosphoenolpyruvate [cytosol] => Maltose 6-phosphate [cytosol] + Pyruvate [cytosol]. maltose transport via PEP:Pyr PTS, encoded by SK1_RS13975 and SK1_RS05350 and SK1_RS05350 and unknown gene.
- ATP [cytosol] + H2O [cytosol] + mannotriose (beta-1,4) [extracellular space] => ADP [cytosol] + H+ [cytosol] + mannotriose (beta-1,4) [cytosol] + phosphate [cytosol]. mannotriose transport via ABC transporter, no gene assigned.
- ATP [cytosol] + H2O [cytosol] + D-Mannose [extracellular space] => ADP [cytosol] + H+ [cytosol] + D-Mannose [cytosol] + phosphate [cytosol]. mannose transport via ABC transporter, no gene assigned.
- D-Mannose [extracellular space] + Phosphoenolpyruvate [cytosol] => D-Mannose 6-phosphate [cytosol] + Pyruvate [cytosol]. D-mannose transport via PEP:Pyr PTS, encoded by (SK1_RS15220 or SK1_RS14515) or (SK1_RS13975 and (SK1_RS14530 or SK1_RS14525 or SK1_RS15230) and (SK1_RS15225 or SK1_RS14520) and (SK1_RS15235 or SK1_RS14525) and unknown gene).
- ATP [cytosol] + H2O [cytosol] + L-methionyl-L-alanine [extracellular space] => ADP [cytosol] + H+ [cytosol] + L-methionyl-L-alanine [cytosol] + phosphate [cytosol]. L-methionyl-L-alanine transport via ABC system, encoded by (SK1_RS15320 or SK1_RS03925) or (SK1_RS03935 or SK1_RS15330) or (SK1_RS03920 or SK1_RS15325) or (SK1_RS03940 or SK1_RS15345).
- ATP [cytosol] + H2O [cytosol] + D-Methionine [extracellular space] => ADP [cytosol] + H+ [cytosol] + D-Methionine [cytosol] + phosphate [cytosol]. D-methionine transport via ABC system, encoded by (SK1_RS07195 or SK1_RS07255 or SK1_RS06920) and (SK1_RS07250 or SK1_RS07190 or SK1_RS06915) and unknown gene.
- ATP [cytosol] + H2O [cytosol] + L-Methionine Sulfoxide [extracellular space] => ADP [cytosol] + H+ [cytosol] + L-Methionine Sulfoxide [cytosol] + phosphate [cytosol]. L-methionine S-oxide transport via ABC system, encoded by (SK1_RS07190 or SK1_RS06915 or SK1_RS07250) and (SK1_RS07195 or SK1_RS07255 or SK1_RS06920) and unknown gene.
- ATP [cytosol] + H2O [cytosol] + L-methionine-R-sulfoxide [extracellular space] => ADP [cytosol] + H+ [cytosol] + L-methionine-R-sulfoxide [cytosol] + phosphate [cytosol]. L-methionine R-oxide transport via ABC system, encoded by unknown gene and (SK1_RS07255 or SK1_RS06920 or SK1_RS07195) and (SK1_RS07190 or SK1_RS06915 or SK1_RS07250).
- ATP [cytosol] + H2O [cytosol] + L-methionine [extracellular space] => ADP [cytosol] + H+ [cytosol] + L-methionine [cytosol] + phosphate [cytosol]. L-methionine transport via ABC system, encoded by 1157455.3.2581_25.peg or 1157455.3.2582_24.peg or 1157455.3.2583_23.peg or 1157455.3.2636_25.peg or 1157455.3.2637_24.peg or 1157455.3.2638_23.peg or 1157455.3.2649_25.peg or 1157455.3.2650_24.peg or 1157455.3.2651_23.peg or 1157455.3.576_23.peg.
- Menaquinone 8 [cytosol] <=> Menaquinone 8 [extracellular space]. Menaquinone Secretion/ Uptake (Menaquinone 8), no gene assigned.
- D-Mannitol [extracellular space] + Phosphoenolpyruvate [cytosol] => D-Mannitol 1-phosphate [cytosol] + Pyruvate [cytosol]. mannitol transport via PEP:Pyr PTS, encoded by (SK1_RS15545 or SK1_RS15525) and SK1_RS13975 and (SK1_RS15530 or SK1_RS15555) and (SK1_RS15555 or SK1_RS15530) and unknown gene.
- ATP [cytosol] + H2O [cytosol] + Mn2+ [extracellular space] => ADP [cytosol] + H+ [cytosol] + Mn2+ [cytosol] + phosphate [cytosol]. manganese transport via ABC system (EC 3.6.3.35), encoded by SK1_RS07560 and unknown gene and SK1_RS07565 and SK1_RS07570.
- H+ [extracellular space] + Mn2+ [extracellular space] => H+ [cytosol] + Mn2+ [cytosol]. manganese transport in via proton symport, encoded by SK1_RS05975.
- Menaquinone 7 [cytosol] => Menaquinone 7 [extracellular space]. Menaquinone 7 secretion, no gene assigned.
- ATP [cytosol] + H2O [cytosol] + Nicotinate [extracellular space] => ADP [cytosol] + H+ [cytosol] + Nicotinate [cytosol] + phosphate [cytosol]. Nicotinic acid transport in via ABC transporter, encoded by 1157455.3.2077.peg.
- H+ [extracellular space] + Sodium [cytosol] <=> H+ [cytosol] + Sodium [extracellular space]. Sodium Proton Antiporter (H:Na Is 1:1), encoded by (SK1_RS11665 or SK1_RS13290) or (unknown gene and (SK1_RS13290 or SK1_RS11665)).
- Ammonium [extracellular space] <=> Ammonium [cytosol]. Transport of Ammonium ion (EC 3.2.1.18), no gene assigned.
- O2 [extracellular space] => O2 [cytosol]. O2 transport in via diffusion, no gene assigned.
- ATP [cytosol] + H2O [cytosol] + Lead [cytosol] => ADP [cytosol] + H+ [cytosol] + Lead [extracellular space] + phosphate [cytosol]. Lead (Pb+2) ABC transporter, encoded by SK1_RS05640 or SK1_RS05635 or SK1_RS13835 or SK1_RS09600 or SK1_RS09565 or SK1_RS09615 or SK1_RS09555 or SK1_RS05665 or SK1_RS12640.
- ATP [cytosol] + H2O [cytosol] + phosphate [extracellular space] => ADP [cytosol] + H+ [cytosol] + 2 phosphate [cytosol]. phosphate transport via ABC system (EC 3.6.3.27), encoded by (SK1_RS06095 or SK1_RS09990) and (SK1_RS06075 or SK1_RS06080) and SK1_RS06085 and SK1_RS06090.
- ATP [cytosol] + H2O [cytosol] + (R)-Pantothenate [extracellular space] => ADP [cytosol] + H+ [cytosol] + phosphate [cytosol] + (R)-Pantothenate [cytosol]. Pantothenate transport via ECF transporter, encoded by 1157455.3.1466.peg or 1157455.3.2534.peg.
- ATP [cytosol] + H2O [cytosol] + L-proline [extracellular space] => ADP [cytosol] + H+ [cytosol] + phosphate [cytosol] + L-proline [cytosol]. L-proline transport via ABC system, encoded by SK1_RS13075 or SK1_RS13080.
- ATP [cytosol] + H2O [cytosol] + Putrescine [extracellular space] => ADP [cytosol] + H+ [cytosol] + phosphate [cytosol] + Putrescine [cytosol]. Putrescine-ABC transport (EC 3.6.3.31), encoded by unknown genes and SK1_RS06670 and unknown gene and SK1_RS06660 and SK1_RS06655 and SK1_RS06665.
- ATP [cytosol] + H2O [cytosol] + Ubiquinone-8 [extracellular space] => ADP [cytosol] + H+ [cytosol] + phosphate [cytosol] + Ubiquinone-8 [cytosol]. Ubiquinone-8 uptake via ABC transporter, no gene assigned.
- H+ [extracellular space] + Riboflavin [extracellular space] <=> H+ [cytosol] + Riboflavin [cytosol]. riboflavin transport in via proton symport reversible, encoded by SK1_RS13390.
- ATP [cytosol] + H2O [cytosol] + Riboflavin [extracellular space] => ADP [cytosol] + H+ [cytosol] + phosphate [cytosol] + Riboflavin [cytosol]. Riboflavin Transport (ATP Dependent), encoded by 1157455.3.1712.peg.
- Phosphoenolpyruvate [cytosol] + Salicin [extracellular space] => Pyruvate [cytosol] + Salicin 6-phosphate [cytosol]. salicin transport via PEP:Pyr PTS, encoded by (SK1_RS05950 or SK1_RS07015 or SK1_RS05160) and (SK1_RS05160 or SK1_RS07015 or SK1_RS05950) and SK1_RS13975 and unknown gene and (SK1_RS05950 or SK1_RS07015 or SK1_RS05160).
- Phosphoenolpyruvate [cytosol] + D-glucitol [extracellular space] => Pyruvate [cytosol] + D-Sorbitol 6-phosphate [cytosol]. D sorbitol transport via PEPPyr PTS, encoded by (SK1_RS15605 or SK1_RS11385) and unknown gene and SK1_RS13975 and SK1_RS11380 and SK1_RS11375.
- H+ [extracellular space] + L-serine [extracellular space] <=> H+ [cytosol] + L-serine [cytosol]. L-serine reversible transport via proton symport, encoded by SK1_RS04185.
- ATP [cytosol] + H2O [cytosol] + Siroheme [extracellular space] => ADP [cytosol] + H+ [cytosol] + phosphate [cytosol] + Siroheme [cytosol]. Siroheme transport via ABC system, no gene assigned.
- H+ [extracellular space] + sulfate [extracellular space] <=> H+ [cytosol] + sulfate [cytosol]. sulfate transport in via proton symport, encoded by SK1_RS14560.
- ATP [cytosol] + H2O [cytosol] + Spermidine [extracellular space] => ADP [cytosol] + H+ [cytosol] + phosphate [cytosol] + Spermidine [cytosol]. spermidine transport via ABC system (EC 3.6.3.31), encoded by unknown genes and SK1_RS06670 and unknown gene and SK1_RS06660 and SK1_RS06655 and SK1_RS06665.
- H+ [extracellular space] + Succinate [extracellular space] <=> H+ [cytosol] + Succinate [cytosol]. succinate transport via proton symport, no gene assigned.
- Phosphoenolpyruvate [cytosol] + Sucrose [extracellular space] => Pyruvate [cytosol] + Sucrose 6-phosphate [cytosol]. sucrose transport via PEP:Pyr PTS (EC 2.7.1.69), encoded by SK1_RS13975 and SK1_RS06855 and SK1_RS06855 and unknown gene.
- ATP [cytosol] + H2O [cytosol] + Thiamin [extracellular space] => ADP [cytosol] + H+ [cytosol] + phosphate [cytosol] + Thiamin [cytosol]. thiamine transport via ABC system, encoded by 1157455.3.1643_25.peg or 1157455.3.1644_23.peg or 1157455.3.1645_24.peg.
- H+ [extracellular space] + L-threonine [extracellular space] <=> H+ [cytosol] + L-threonine [cytosol]. L-threonine reversible transport via proton symport, no gene assigned.
- Phosphoenolpyruvate [cytosol] + Trehalose [extracellular space] => Pyruvate [cytosol] + alpha,alpha-Trehalose 6-phosphate [cytosol]. trehalose transport via PEP:Pyr PTS (EC 2.7.1.69), encoded by SK1_RS04135 and SK1_RS13975 and unknown gene and SK1_RS04135.
- H+ [extracellular space] + L-tryptophan [extracellular space] <=> H+ [cytosol] + L-tryptophan [cytosol]. L-tryptophan reversible transport via proton symport, no gene assigned.
- H+ [extracellular space] + Tyramine [extracellular space] <=> H+ [cytosol] + Tyramine [cytosol]. Tyramine transport in via proton symport reversible, no gene assigned.
- H+ [extracellular space] + L-tyrosine [extracellular space] <=> H+ [cytosol] + L-tyrosine [cytosol]. L-tyrosine reversible transport via proton symport, encoded by 1157455.3.416.peg.
- H+ [extracellular space] + uracil [extracellular space] => H+ [cytosol] + uracil [cytosol]. uracil transport in via proton symport, encoded by SK1_RS12155.
- H+ [extracellular space] + L-valine [extracellular space] <=> H+ [cytosol] + L-valine [cytosol]. L-valine reversible transport via proton symport, encoded by SK1_RS05885 or SK1_RS04175.
- Sodium [extracellular space] + L-valine [extracellular space] => Sodium [cytosol] + L-valine [cytosol]. L-Valine Transport in via Sodium Symport, encoded by 1157455.3.169_27.peg.
- H+ [extracellular space] + Xanthine [extracellular space] => H+ [cytosol] + Xanthine [cytosol]. xanthine transport in via proton symport, encoded by 1157455.3.1610.peg.
- Chloride [extracellular space] <=> Chloride [cytosol]. Major Facilitator(MFS) TCDB:2.A.1.14.6, encoded by SK1_RS05735.
- 7-Aminoclonazepam [extracellular space] <=> 7-Aminoclonazepam [cytosol]. 7-Aminoclonazepam transport, reversible, hypothetical reaction, no gene assigned.
- 7-Amino Nitrozepam [extracellular space] <=> 7-Amino Nitrozepam [cytosol]. 7-Amino Nitrozepam transport, reversible, hypothetical reaction, no gene assigned.
- Chloramphenicol [extracellular space] <=> Chloramphenicol [cytosol]. Chloramphenicol transport, reversible, hypothetical reaction, no gene assigned.
- Clonazepam [extracellular space] <=> Clonazepam [cytosol]. Clonazepam transport, reversible, hypothetical reaction, no gene assigned.
- 1,4-Dihydroxy-2-naphthoate [extracellular space] <=> 1,4-Dihydroxy-2-naphthoate [cytosol]. Transport of 1,4-Dihydroxy-2-naphthoate, hypothetical reaction, no gene assigned.
- Nitrosochloramphenicol [extracellular space] <=> Nitrosochloramphenicol [cytosol]. Nitrosochloramphenicol transport, reversible, hypothetical reaction, no gene assigned.
- Nitrazepam, Benzalin, Neozepam [extracellular space] <=> Nitrazepam, Benzalin, Neozepam [cytosol]. Nitrazepam transport, reversible, hypothetical reaction, no gene assigned.
- ATP [cytosol] + Cu2+ [extracellular space] + H2O [cytosol] => ADP [cytosol] + Cu2+ [cytosol] + H+ [cytosol] + phosphate [cytosol]. Copper transport via ABC system (EC 3.6.3.4), encoded by SK1_RS12640 or SK1_RS05665 or SK1_RS13835 or SK1_RS05635 or SK1_RS05640 or SK1_RS09485 or SK1_RS09555 or SK1_RS09615 or SK1_RS09565 or SK1_RS09600.
- ATP [cytosol] + Cu2+ [cytosol] + H2O [cytosol] => ADP [cytosol] + Cu2+ [extracellular space] + H+ [cytosol] + phosphate [cytosol]. Copper export via ATPase (EC 3.6.3, 3.6.3.4), encoded by SK1_RS09615 or SK1_RS09555 or SK1_RS09565 or SK1_RS09600 or SK1_RS05635 or SK1_RS13835 or SK1_RS09485 or SK1_RS05640 or SK1_RS12640 or SK1_RS05665.
- ATP [cytosol] + Folate [cytosol] + H2O [cytosol] => ADP [cytosol] + Folate [extracellular space] + H+ [cytosol] + phosphate [cytosol]. Folate Transport by ABCa11, encoded by 1157455.3.1681_25.peg or 1157455.3.2074_25.peg or 1157455.3.96_27.peg or 1157455.3.97_27.peg or 1157455.3.98_26.peg.
- Folate [extracellular space] + H+ [extracellular space] <=> Folate [cytosol] + H+ [cytosol]. Folate Transport via Proton Symport, no gene assigned.
- ATP [cytosol] + H2O [cytosol] + magnesium [extracellular space] => ADP [cytosol] + H+ [cytosol] + magnesium [cytosol] + phosphate [cytosol]. magnesium transport via ABC system (EC 3.6.3.2), no gene assigned.
- magnesium [cytosol] <=> magnesium [extracellular space]. magnesium transport in/out via permease (no H+), encoded by SK1_RS14445.
- ATP [cytosol] + H2O [cytosol] + D-ribose [cytosol] => ADP [cytosol] + H+ [cytosol] + phosphate [cytosol] + D-ribose [extracellular space]. D-ribose transport out via ABC system, encoded by unknown genes and SK1_RS05505.
- ATP [cytosol] + H2O [cytosol] + D-ribose [extracellular space] => ADP [cytosol] + H+ [cytosol] + phosphate [cytosol] + D-ribose [cytosol]. D-ribose transport via ABC system (EC 3.6.3.17), encoded by unknown gene and SK1_RS05505 and unknown genes.

Genes: SK1_RS13975, SK1_RS08165, SK1_RS13645, 1157455.3.1390_58.peg, SK1_RS03925, SK1_RS15320, SK1_RS15330, SK1_RS03935, SK1_RS03920, SK1_RS15325, SK1_RS15345, SK1_RS03940, 1157455.3.171.peg, 1157455.3.2576.peg, SK1_RS05160, SK1_RS07015, SK1_RS05950, SK1_RS08750, SK1_RS08755, SK1_RS08745, SK1_RS15270, SK1_RS12795, SK1_RS12790, SK1_RS12785, SK1_RS15870, SK1_RS15875, 1157455.3.149_16.peg, SK1_RS05640, SK1_RS13835, SK1_RS05635, SK1_RS09600, SK1_RS09565, SK1_RS09555, SK1_RS09615, SK1_RS05665, SK1_RS12640, SK1_RS14080, SK1_RS08710, SK1_RS05025, SK1_RS14320, SK1_RS13630, SK1_RS05030, SK1_RS13575, SK1_RS05010, SK1_RS15750, SK1_RS14315, SK1_RS08720, SK1_RS05020, SK1_RS14325, SK1_RS08700, SK1_RS06140, SK1_RS04385, SK1_RS04370, SK1_RS04380, SK1_RS04375, SK1_RS07945, SK1_RS15495, SK1_RS14445, SK1_RS09485, SK1_RS04185, 1157455.3.416.peg, 1157455.3.417.peg, SK1_RS05505, SK1_RS15890, SK1_RS03985, SK1_RS03990, SK1_RS03975, 1157455.3.1681_25.peg, 1157455.3.2074_25.peg, 1157455.3.96_27.peg, 1157455.3.97_27.peg, 1157455.3.98_26.peg, SK1_RS04095, SK1_RS14765, SK1_RS10905, SK1_RS11305, SK1_RS04770, SK1_RS04765, SK1_RS04760, SK1_RS05350, SK1_RS10750, SK1_RS12465, SK1_RS11595, SK1_RS04710, SK1_RS13075, SK1_RS13080, SK1_RS04050, SK1_RS05205, 1157455.3.171_7.peg, 1157455.3.2576_7.peg, 1157455.3.503_16.peg, 1157455.3.1401.peg, SK1_RS05140, SK1_RS13805, SK1_RS05885, SK1_RS04175, 1157455.3.169_27.peg, SK1_RS15505, SK1_RS06395, SK1_RS14100, 1157455.3.172_25.peg, 1157455.3.173_23_24.peg, SK1_RS11755, SK1_RS16985, SK1_RS16980, SK1_RS11760, SK1_RS15675, SK1_RS11750, SK1_RS15220, SK1_RS14515, SK1_RS14530, SK1_RS14525, SK1_RS15230, SK1_RS15225, SK1_RS14520, SK1_RS15235, SK1_RS07195, SK1_RS07255, SK1_RS06920, SK1_RS07250, SK1_RS07190, SK1_RS06915, 1157455.3.2581_25.peg, 1157455.3.2582_24.peg, 1157455.3.2583_23.peg, 1157455.3.2636_25.peg, 1157455.3.2637_24.peg, 1157455.3.2638_23.peg, 1157455.3.2649_25.peg, 1157455.3.2650_24.peg, 1157455.3.2651_23.peg, 1157455.3.576_23.peg, SK1_RS15545, SK1_RS15525, SK1_RS15530, SK1_RS15555, SK1_RS07560, SK1_RS07565, SK1_RS07570, SK1_RS05975, 1157455.3.2077.peg, SK1_RS11665, SK1_RS13290, SK1_RS06095, SK1_RS09990, SK1_RS06075, SK1_RS06080, SK1_RS06085, SK1_RS06090, 1157455.3.1466.peg, 1157455.3.2534.peg, SK1_RS06670, SK1_RS06660, SK1_RS06655, SK1_RS06665, SK1_RS13390, 1157455.3.1712.peg, SK1_RS15605, SK1_RS11385, SK1_RS11380, SK1_RS11375, SK1_RS14560, SK1_RS06855, 1157455.3.1643_25.peg, 1157455.3.1644_23.peg, 1157455.3.1645_24.peg, SK1_RS04135, SK1_RS12155, 1157455.3.1610.peg, SK1_RS08365, SK1_RS08370, SK1_RS08360, 1157455.3.1711.peg, 1157455.3.2566.peg, 1157455.3.555.peg, SK1_RS05735